# Oxidative phosphorylation - Providencia stuartii ATCC 33672
KEGG pathway psx00190
Organism: Providencia stuartii ATCC 33672 (Prokaryotes > Bacteria > Enterobacteria > Providencia)
Derived from the reference map by orthology, which does not show that the pathway is active here.
Class: Metabolism > Energy metabolism

## Reactions
- Succinate + Quinone => Fumarate + Hydroquinone. Quinone + Succinate <=> Hydroquinone + Fumarate (R02164, EC 1.3.5.1). Catalysed by succinate dehydrogenase flavoprotein subunit: sdhA (DR96_2207); succinate dehydrogenase iron-sulfur subunit: sdhB (DR96_2208); succinate dehydrogenase cytochrome b subunit: sdhC (DR96_2205); succinate dehydrogenase membrane anchor subunit: sdhD (DR96_2206); succinate dehydrogenase flavoprotein subunit: frdA (DR96_545); succinate dehydrogenase iron-sulfur subunit: frdB (DR96_546); succinate dehydrogenase subunit C: frdC (DR96_547); succinate dehydrogenase subunit D: frdD (DR96_548).
- Ubiquinone + NADH + H+ => Ubiquinol + NAD+. Ubiquinone + NADH + H+ + 4 H+ <=> Ubiquinol + NAD+ + 4 H+ (R11945, EC 7.1.1.2). Catalysed by NADH-quinone oxidoreductase subunit A: DR96_3642; NADH-quinone oxidoreductase subunit B: nuoB (DR96_3641); NADH-quinone oxidoreductase subunit E: nuoE (DR96_3639); NADH-quinone oxidoreductase subunit F: nuoF (DR96_3638); NADH-quinone oxidoreductase subunit G: nuoG (DR96_3637); NADH-quinone oxidoreductase subunit H: nuoH (DR96_3636); NADH-quinone oxidoreductase subunit I: DR96_3635; NADH-quinone oxidoreductase subunit J: nuoJ (DR96_3634); NADH-quinone oxidoreductase subunit K: nuoK (DR96_3633); NADH-quinone oxidoreductase subunit L: nuoL (DR96_3632); NADH-quinone oxidoreductase subunit M: nuoM (DR96_3631); NADH-quinone oxidoreductase subunit N: nuoN (DR96_3630); NADH-quinone oxidoreductase subunit C/D: nuoC (DR96_3640).

## Other genes on the map
- ndh (DR96_3478): NADH dehydrogenase [K03885; EC 1.6.5.9]
- cyoE (DR96_1890): protoheme IX farnesyltransferase [K02257; EC 2.5.1.141]
- cyoD (DR96_1891): cytochrome o ubiquinol oxidase subunit IV [K02300]
- cyoC (DR96_1892): cytochrome o ubiquinol oxidase, subunit III [K02299]
- cyoB (DR96_1893): ubiquinol oxidase subunit 1 domain protein [K02298; EC 7.1.1.3]
- cyoA (DR96_1895): ubiquinol oxidase, subunit II [K02297; EC 7.1.1.3]
- cydA (DR96_2213): cytochrome d ubiquinol oxidase subunit 1 [K00425; EC 7.1.1.7]
- DR96_2890: bacterial Cytochrome Ubiquinol Oxidase family protein [K00425; EC 7.1.1.7]
- cydB (DR96_2214): cytochrome d ubiquinol oxidase, subunit II [K00426; EC 7.1.1.7]
- cydB (DR96_2889): cytochrome d ubiquinol oxidase, subunit II [K00426; EC 7.1.1.7]
- DR96_2215: cyd operon protein YbgT [K00424; EC 7.1.1.7]
- atpA (DR96_1134): ATP synthase F1, alpha subunit [K02111; EC 7.1.2.2, 7.2.2.1]
- atpD (DR96_1132): ATP synthase F1, beta subunit [K02112; EC 7.1.2.2, 7.2.2.1]
- atpG (DR96_1133): ATP synthase F1, gamma subunit [K02115]
- atpH (DR96_1135): ATP synthase F1, delta subunit [K02113]
- atpC (DR96_1131): ATP synthase F1, epsilon subunit [K02114]
- atpB (DR96_1138): ATP synthase F0, A subunit [K02108]
- atpF (DR96_1136): ATP synthase F0, B subunit [K02109]
- atpE (DR96_1137): ATP synthase F0, C subunit [K02110]
- ppa (DR96_764): inorganic pyrophosphatase [K01507; EC 3.6.1.1]
- ppk1 (DR96_3415): polyphosphate kinase 1 [K00937; EC 2.7.4.1]

## Modules complete in this genome
- Fumarate reductase, prokaryotes (M00150)
- Cytochrome bd ubiquinol oxidase (M00153)
- NADH:quinone oxidoreductase, prokaryotes (M00144)
- Succinate dehydrogenase, prokaryotes (M00149)
- Cytochrome o ubiquinol oxidase (M00417)
- F-type ATPase, prokaryotes and chloroplasts (M00157)
